PWY66-429 in an organism or community that the file does not name
Subsystem of C_acetobutylicum (DriesClose/Validation-PaRMMoSaHN), a genome-scale metabolic model of an organism or community that the file does not name. It holds 9 reactions and 6 genes.

1. Octanoyl-[acyl-carrier protein]:malonyl-[acyl-carrier-protein] C-acyltransferase (decarboxylating), EC 2.3.1.179, 2.3.1.41
   H+ + Octanoyl-ACP + Malonyl-acyl-carrierprotein- => CO2 + 3-oxodecanoyl-acp + ACP  (cytosol)
   Genes: BCPNCO_10345 or BCPNCO_18235 or BCPNCO_18240 or BCPNCO_18245 or BCPNCO_18260 or BCPNCO_19560

2. acetyl-CoA:[acyl-carrier-protein] S-acetyltransferase, EC 2.3.1.180
   Acetyl-CoA + ACP <=> CoA + Acetyl-ACP  (cytosol)
   Genes: BCPNCO_18240 or BCPNCO_18245 or BCPNCO_18260

3. Acyl-[acyl-carrier-protein]:malonyl-[acyl-carrier-protein] C-acyltransferase (decarboxylating), EC 2.3.1.179, 2.3.1.41
   H+ + Malonyl-acyl-carrierprotein- + Acetyl-ACP => CO2 + Acetoacetyl-ACP + ACP  (cytosol)
   Genes: BCPNCO_10345 or BCPNCO_18235 or BCPNCO_18240 or BCPNCO_18245 or BCPNCO_18260 or BCPNCO_19560

4. Malonyl-CoA:[acyl-carrier-protein] S-malonyltransferase, EC 2.3.1.85, 2.3.1.86
   Malonyl-CoA + ACP => CoA + Malonyl-acyl-carrierprotein-  (cytosol)
   Genes: BCPNCO_18240 or BCPNCO_18245

5. Tetradecanoyl-[acyl-carrier protein]:malonyl-[acyl-carrier-protein] C-acyltransferase (decarboxylating), EC 2.3.1.179, 2.3.1.41
   H+ + Myristoyl-ACP + Malonyl-acyl-carrierprotein- => CO2 + 3-oxohexadecanoyl-acp + ACP  (cytosol)
   Genes: BCPNCO_10345 or BCPNCO_18235 or BCPNCO_18240 or BCPNCO_18245 or BCPNCO_18260 or BCPNCO_19560

6. dodecanoyl-[acyl-carrier-protein]:malonyl-[acyl-carrier-protein] C-acyltransferase (decarboxylating), EC 2.3.1.179, 2.3.1.41
   H+ + Dodecanoyl-ACP + Malonyl-acyl-carrierprotein- => CO2 + 3-oxotetradecanoyl-acp + ACP  (cytosol)
   Genes: BCPNCO_10345 or BCPNCO_18235 or BCPNCO_18240 or BCPNCO_18245 or BCPNCO_18260 or BCPNCO_19560

7. butyryl-[acyl-carrier protein]:malonyl-[acyl-carrier-protein] C-acyltransferase (decarboxylating), EC 2.3.1.179, 2.3.1.41
   H+ + Butyryl-ACP + Malonyl-acyl-carrierprotein- => CO2 + 3-Oxohexanoyl-[acp] + ACP  (cytosol)
   Genes: BCPNCO_10345 or BCPNCO_18235 or BCPNCO_18240 or BCPNCO_18245 or BCPNCO_18260 or BCPNCO_19560

8. Decanoyl-[acyl-carrier protein]:malonyl-[acyl-carrier-protein] C-acyltransferase (decarboxylating), EC 2.3.1.179, 2.3.1.41
   H+ + Decanoyl-ACP + Malonyl-acyl-carrierprotein- => CO2 + 3-oxododecanoyl-acp + ACP  (cytosol)
   Genes: BCPNCO_10345 or BCPNCO_18235 or BCPNCO_18240 or BCPNCO_18245 or BCPNCO_18260 or BCPNCO_19560

9. hexanoyl-[acyl-carrier protein]:malonyl-[acyl-carrier-protein] C-acyltransferase (decarboxylating), EC 2.3.1.179, 2.3.1.41
   H+ + Hexanoyl-ACP + Malonyl-acyl-carrierprotein- => CO2 + 3-oxooctanoyl-acp + ACP  (cytosol)
   Genes: BCPNCO_10345 or BCPNCO_18235 or BCPNCO_18240 or BCPNCO_18245 or BCPNCO_18260 or BCPNCO_19560